One subsystem of Model Exported from COBRA Toolbox (hongzhonglu/yeast_GEM_multi_omics_analysis), a genome-scale metabolic model of Saccharomyces cerevisiae S288C: 20 reactions and 15 genes.

reaction | equation | compartment | EC | gene rule | PMID
acyl-CoA:sterol acyltransferase (oleoyl-CoA:ergosterol), ER membrane | oleoyl-CoA + ergosterol => CoA + ergosteryl oleate | cytoplasm | - | ARE1 [YCR048W] or ARE2 [YNR019W] | -
C-s24 sterol reductase | ergosta-5,7,22,24(28)-tetraen-3beta-ol + H+ + NADPH => ergosterol + NADP(+) | cytoplasm | - | ERG4 [YGL012W] | -
lanosterol synthase | (S)-2,3-epoxysqualene => lanosterol | cytoplasm | - | ERG7 [YHR072W] | -
cytochrome P450 lanosterol 14-alpha-demethylase (NADP) | 2 H+ + lanosterol + 3 NADPH + 3 oxygen => 4,4-dimethyl-5alpha-cholesta-8,14,24-trien-3beta-ol + formate + 4 H2O + 3 NADP(+) | cytoplasm | - | ERG11 [YHR007C] and NCP1 [YHR042W] | -
C-14 sterol reductase | 4,4-dimethyl-5alpha-cholesta-8,14,24-trien-3beta-ol + H+ + NADPH => 14-demethyllanosterol + NADP(+) | cytoplasm | - | ERG24 [YNL280C] | -
C-4 sterol methyl oxidase (4,4-dimethylzymosterol) | 14-demethyllanosterol + 5 H+ + 3 oxygen + 6 Ferrocytochrome b5 => 4beta-methylzymosterol-4alpha-carboxylic acid + 4 H2O + 6 Ferricytochrome b5 | cytoplasm | - | ERG25 [YGR060W] | -
C-3 sterol dehydrogenase (4-methylzymosterol) | 4beta-methylzymosterol-4alpha-carboxylic acid + NAD => 3-dehydro-4-methylzymosterol + CO2 + NADH | cytoplasm | - | ERG26 [YGL001C] | -
C-3 sterol keto reductase (4-methylzymosterol) | 3-dehydro-4-methylzymosterol + H+ + NADPH => 4alpha-methylzymosterol + NADP(+) | cytoplasm | - | ERG27 [YLR100W] | -
C-4 methyl sterol oxidase | 4alpha-methylzymosterol + H+ + NADPH + oxygen => H2O + NADP(+) + zymosterol intermediate 1a | cytoplasm | - | ERG25 [YGR060W] | -
C-3 sterol dehydrogenase | NADP(+) + zymosterol intermediate 1c => CO2 + NADPH + zymosterol intermediate 2 | cytoplasm | - | ERG26 [YGL001C] | -
C-3 sterol keto reductase (zymosterol) | H+ + NADPH + zymosterol intermediate 2 => NADP(+) + zymosterol | cytoplasm | - | ERG27 [YLR100W] | -
S-adenosyl-methionine delta-24-sterol-c-methyltransferase | S-adenosyl-L-methionine + zymosterol => fecosterol + H+ + S-adenosyl-L-homocysteine | cytoplasm | - | ERG6 [YML008C] | -
C-8 sterol isomerase | fecosterol => episterol | cytoplasm | - | ERG2 [YMR202W] | -
C-5 sterol desaturase | episterol + H+ + NADPH + oxygen => ergosta-5,7,24(28)-trien-3beta-ol + 2 H2O + NADP(+) | cytoplasm | - | ERG3 [YLR056W] | -
cholestenol delta-isomerase, lumped reaction | oxygen + S-adenosyl-L-methionine + zymosterol => ergosta-5,7,22,24(28)-tetraen-3beta-ol + H+ + 2 H2O + S-adenosyl-L-homocysteine | cytoplasm | - | - | -
C-4 methyl sterol oxidase | H+ + NADPH + oxygen + zymosterol intermediate 1a => 2 H2O + NADP(+) + zymosterol intermediate 1b | cytoplasm | - | ERG25 [YGR060W] | -
C-4 methyl sterol oxidase | NADPH + oxygen + zymosterol intermediate 1b => H2O + NADP(+) + zymosterol intermediate 1c | cytoplasm | - | ERG25 [YGR060W] | -
squalene epoxidase (NAD) | H+ + NADH + oxygen + squalene => (S)-2,3-epoxysqualene + H2O + NAD | cytoplasm | - | ERG1 [YGR175C] | -
squalene epoxidase (NADP) | H+ + NADPH + oxygen + squalene => (S)-2,3-epoxysqualene + H2O + NADP(+) | cytoplasm | - | ERG1 [YGR175C] | -
squalene synthase | 2 farnesyl diphosphate + H+ + NADPH => 2 diphosphate + NADP(+) + squalene | cytoplasm | - | ERG9 [YHR190W] | -

Genes: ARE1, ARE2, ERG24, ERG26, ERG27, ERG25, ERG3, ERG2, ERG4, ERG11, NCP1, ERG7, ERG6, ERG1, ERG9

Subsystem: Steroid biosynthesis